Organism: Escherichia coli
Category: Metabolite Pathway / Metabolic

Summary:
Phospholipids are membrane components in E. coli. The major phospholipids of E. coli are phosphatidylethanolamine, phosphatidylglycerol, and cardiolipin. All phospholipids contain sn-glycerol-3-phosphate esterified with fatty acids at the sn-1 and sn-2 positions. The reaction starts from a glycerone phosphate (dihydroxyacetone phosphate) produced in glycolysis. The glycerone phosphate is transformed into an sn-glycerol 3-phosphate (glycerol 3 phosphate) by NADPH-driven glycerol-3-phosphate dehydrogenase. sn-Glycerol 3-phosphate is transformed to a 1-acyl-sn-glycerol 3-phosphate (lysophosphatidic acid). This can be achieved by an sn-glycerol-3-phosphate acyltransferase that interacts either with a long-chain acyl-CoA or with an acyl-[acp]. The 1-acyl-sn-glycerol 3-phosphate is transformed into a 1,2-diacyl-sn-glycerol 3-phosphate (phosphatidic acid) through a 1-acylglycerol-3-phosphate O-acyltransferase. This compound is then converted into a CPD-diacylglycerol through a CTP phosphatidate cytididyltransferase. CPD-diacylglycerol can be transformed either into an L-1-phosphatidylserine or an L-1-phosphatidylglycerol-phosphate through a phosphatidylserine synthase or a phosphatidylglycerophosphate synthase, respectively. The L-1-phosphatidylserine transforms into L-1-phosphatidylethanolamine through a phosphatidylserine decarboxylase. On the other hand, L-1-phosphatidylglycerol-phosphate gets transformed into an L-1-phosphatidyl-glycerol through a phosphatidylglycerophosphatase. These 2 products combine to produce a cardiolipin and an ethanolamine. The L-1 phosphatidyl-glycerol can also interact with cardiolipin synthase resulting in a glycerol and a cardiolipin.

Proteins:
1-acyl-sn-glycerol-3-phosphate acyltransferase (plsC, P26647); Glycerol-3-phosphate dehydrogenase [NAD(P)+] (gpsA, P0A6S7); Phosphatidylglycerophosphatase A (pgpA, P18200); CDP-diacylglycerol--serine O-phosphatidyltransferase (pssA, P23830); Acyl carrier protein (acpP, P0A6A8); Glycerol-3-phosphate acyltransferase (plsB, P0A7A7); CDP-diacylglycerol--glycerol-3-phosphate 3-phosphatidyltransferase (pgsA, P0ABF8); cardiolipin synthase c (clsC, P75919); Phosphatidate cytidylyltransferase (cdsA, P0ABG1); Phosphatidylserine decarboxylase proenzyme (psd, P0A8K1); Phosphatidylglycerophosphatase B (pgpB, P0A924)

Metabolites:
CDP-DG(19:1(9Z)/18:1(9Z)); CL(15:0cyclo/18:1(9Z)/18:1(9Z)/18:1(9Z)); Carbon dioxide; Coenzyme A; Cytidine monophosphate; Cytidine triphosphate; DG(19:1(9Z)/18:1(9Z)/0:0); Dihydroxyacetone phosphate; Ethanolamine; Glycerol 3-phosphate; Hydrogen Ion; L-Serine; LPA(18:1(9Z)/0:0); NADP; NADPH; Octadecenoyl-CoA (N-C18:1CoA); PE(15:0/18:1(9Z)); PG(18:1(9Z)/18:1(9Z)); PGP(18:1(9Z)/18:1(9Z)); PS(15:0/19:iso); PS(19:iso/18:1(9Z)); Phosphate; Pyrophosphate; Stearoyl-CoA; Water

Reactions:
1. Dihydroxyacetone phosphate + Hydrogen Ion + NADPH => NADP + Glycerol 3-phosphate; enzyme: glycerol-3-phosphate dehydrogenase (aerobic) (gpsA); EC 1.1.1.94
2. Acyl carrier protein (acpP) + Glycerol 3-phosphate => Acyl carrier protein (acpP) + LPA(18:1(9Z)/0:0); enzyme: Glycerol-3-phosphate acyltransferase (plsB)
3. LPA(18:1(9Z)/0:0) + Stearoyl-CoA => Coenzyme A + DG(19:1(9Z)/18:1(9Z)/0:0); enzyme: 1-acyl-sn-glycerol-3-phosphate acyltransferase (plsC)
4. Cytidine triphosphate + Hydrogen Ion + DG(19:1(9Z)/18:1(9Z)/0:0) => CDP-DG(19:1(9Z)/18:1(9Z)) + Pyrophosphate; enzyme: Phosphatidate cytidylyltransferase (cdsA)
5. CDP-DG(19:1(9Z)/18:1(9Z)) + Glycerol 3-phosphate => Cytidine monophosphate + Hydrogen Ion + PGP(18:1(9Z)/18:1(9Z)); enzyme: CDP-diacylglycerol--glycerol-3-phosphate 3-phosphatidyltransferase (pgsA)
6. Water + PGP(18:1(9Z)/18:1(9Z)) => PG(18:1(9Z)/18:1(9Z)) + Phosphate; enzyme: phosphatidylglycerophosphatase (pgpB, pgpA)
7. CDP-DG(19:1(9Z)/18:1(9Z)) + L-Serine => Cytidine monophosphate + Hydrogen Ion + PS(19:iso/18:1(9Z)); enzyme: CDP-diacylglycerol--serine O-phosphatidyltransferase (pssA)
8. Acyl carrier protein (acpP) + LPA(18:1(9Z)/0:0) => Acyl carrier protein (acpP) + DG(19:1(9Z)/18:1(9Z)/0:0); enzyme: 1-acyl-sn-glycerol-3-phosphate acyltransferase (plsC)
9. Octadecenoyl-CoA (N-C18:1CoA) + Glycerol 3-phosphate => Coenzyme A + LPA(18:1(9Z)/0:0); enzyme: Glycerol-3-phosphate acyltransferase (plsB)
10. Hydrogen Ion + PS(15:0/19:iso) => Carbon dioxide + PE(15:0/18:1(9Z)); enzyme: Phosphatidylserine decarboxylase proenzyme (psd)
11. PG(18:1(9Z)/18:1(9Z)) + PE(15:0/18:1(9Z)) => Ethanolamine + CL(15:0cyclo/18:1(9Z)/18:1(9Z)/18:1(9Z)); enzyme: cardiolipin synthase c (clsC)

Linked pathways:
glycolysis and pyruvate dehydrogenase (SMP00807)

References:
PMID 26443744, PMID 8041620, PMID 9278503, PMID 16738553, PMID 10074094, PMID 6251087, PMID 6997313, PMID 1557036, PMID 2995358, PMID 2002065, PMID 9205837, PMID 3042771, PMID 7610040, PMID 3003065, PMID 8195097, PMID 9097040, PMID 2846511, PMID 8940025

Pathway: Phospholipid Biosynthesis CL(15:0cycw5/18:1(9Z)/18:1(9Z)/18:1(9Z)) (SMP0001193, PW001177)